One subsystem of model.sbml (mishakula-group/BioEMMA_article), a genome-scale metabolic model of an organism or community that the file does not name: 7 reactions and 2 genes.
The model file names no subsystems; reactions are grouped by the subsystem or pathway that their identifiers have in BiGG, VMH, KEGG or MetaCyc, so a group may be only a fragment of its pathway.

- 2-(2'-Methylthio)ethylmalate <-> 3-(2'-Methylthio)ethylmalate in the cytosol. 2-(2'-methylthio)ethylmalate hydroxymutase (EC 5.4.4.-), encoded by eco:b0072.
- 2-(6'-Methylthio)hexylmalate <-> 3-(6'-Methylthio)hexylmalate in the cytosol. 2-(3'-methylthio)hexylmalate hydroxymutase (EC 5.4.4.-), encoded by eco:b0072.
- 2-(4'-Methylthio)butylmalate <-> 3-(4'-Methylthio)butylmalate in the cytosol. 2-(3'-methylthio)butylmalate hydroxymutase (EC 5.4.4.-), encoded by eco:b0072.
- 2-(7'-Methylthio)heptylmalate <-> 3-(7'-Methylthio)heptylmalate in the cytosol. 2-(3'-methylthio)heptylmalate hydroxymutase (EC 5.4.4.-), encoded by eco:b0072.
- 2-(3'-Methylthio)propylmalate <-> 3-(3'-Methylthio)propylmalate in the cytosol. 2-(3'-methylthio)propylmalate hydroxymutase (EC 5.4.4.-), encoded by eco:b0072.
- 2-(5'-Methylthio)pentylmalate <-> 3-(5'-Methylthio)pentylmalate in the cytosol. 2-(3'-methylthio)pentylmalate hydroxymutase (EC 5.4.4.-), encoded by eco:b0072.
- L-Methionine + 2-Oxo acid <-> 4-methylthio 2-oxobutyrate + L-Amino acid in the cytosol. L-methionine:2-oxo-acid aminotransferase (EC 2.6.1.-, 2.6.1.88), encoded by eco:b0600.

Genes: eco:b0072, eco:b0600

Subsystem: Glucosinolate biosynthesis